Glycerophospholipid metabolism in Pseudomonas monteilii NBRC 103158 = DSM 14164 (part 1 of 2)
Subsystem of AGORA 1.03 Pseudomonas monteilii NBRC 103158 = DSM 14164, a genome-scale metabolic model of Pseudomonas monteilii NBRC 103158 = DSM 14164. It holds 182 reactions and 30 genes.

1. 14-methyl-hexa-decanoyl-ACP[acyl-carrier-protein] transferase (AIHPDCOATA)
   14-methyl-hexa-decanoyl-ACP + Coenzyme A <-> acyl carrier protein + fa12coa,Anteiso-C17:0 CoA Anteisoheptadecanoyl-CoA  (cytosol)
   Genes: g.242449.CDS.2949

2. 2-methylbutanoyl-CoA[acyl-carrier-protein] transferase (2MBCOATA)
   2-methylbutanoyl-CoA(4-) + acyl carrier protein <-> 2-methylbutanoyl-ACP,2-methylbutyryl-ACP + Coenzyme A  (cytosol)
   Genes: g.242449.CDS.2949

3. 12-methyl-tetra-decanoyl-ACP[acyl-carrier-protein] transferase (AIPDCOATA)
   12-methyl-tetra-decanoyl-ACP + Coenzyme A <-> acyl carrier protein + fa4coa,Anteiso-C15:0 CoA Anteisopentadecanoyl-CoA  (cytosol)
   Genes: g.242449.CDS.2949

4. 2-methylpropionyl-CoA[acyl-carrier-protein] transferase (IBCOATA)
   acyl carrier protein + isobutyryl-CoA(4-) <-> 2-methylpropionyl-ACP,isobutyryl-ACP + Coenzyme A  (cytosol)
   Genes: g.242449.CDS.2949

5. 14-methyl-pentadecanoyl-ACP[acyl-carrier-protein] transferase (IHDCOATA)
   14-methyl-pentadecanoyl-ACP + Coenzyme A <-> acyl carrier protein + fa6coa,Iso-C16:0 CoA Isohexadecanoyl-CoA  (cytosol)
   Genes: g.242449.CDS.2949

6. 15-methyl-hexa-decanoyl-ACP[acyl-carrier-protein] transferase (IHPDCOATA)
   15-methyl-hexa-decanoyl-ACP + Coenzyme A <-> acyl carrier protein + fa11coa, Iso-C17:0 CoA Isoheptadecanoyl-CoA  (cytosol)
   Genes: g.242449.CDS.2949

7. 13-methyl-tetra-decanoyl-ACP[acyl-carrier-protein] transferase (IPDCOATA)
   13-methyl-tetra-decanoyl-ACP + Coenzyme A <-> acyl carrier protein + fa3coa,Iso-C15:0 CoA Isopentadecanoyl-CoA  (cytosol)
   Genes: g.242449.CDS.2949

8. 12-methyl-tridecanoyl-ACP[acyl-carrier-protein] transferase (ITDCOATA)
   12-methyl-tridecanoyl-ACP + Coenzyme A <-> acyl carrier protein + fa1coa,Iso-C14:0 CoA Isotetradecanoyl-CoA  (cytosol)
   Genes: g.242449.CDS.2949

9. 3-methylbutanoyl-CoA[acyl-carrier-protein] transferase (IVCOATA)
   acyl carrier protein + Isovaleryl-CoA <-> 3-methylbutanoyl-ACP,isovaleryl-ACP + Coenzyme A  (cytosol)
   Genes: g.242449.CDS.2949

10. hexadecanoyl-ACP[acyl-carrier-protein] transferase (PMTCOATA)
   Coenzyme A + Palmitoyl-ACP (n-C16:0ACP) <-> acyl carrier protein + Palmitoyl-CoA (n-C16:0CoA)  (cytosol)
   Genes: g.242449.CDS.2949

11. stearyl-ACP[acyl-carrier-protein] transferase (STCOATA)
   Coenzyme A + Octadecanoyl-ACP (n-C18:0ACP) <-> acyl carrier protein + Stearoyl-CoA (n-C18:0CoA)  (cytosol)
   Genes: g.242449.CDS.2949

12. tetradecanoyl-ACP[acyl-carrier-protein] transferase (TDCOATA)
   Coenzyme A + Myristoyl-ACP (n-C14:0ACP) <-> acyl carrier protein + Tetradecanoyl-CoA (n-C14:0CoA)  (cytosol)
   Genes: g.242449.CDS.2949

13. myristoyl-1-acylglycerol-3-phosphate O-acyltransferase (ACOAAGPAT140)
   1-tetradecanoyl-sn-glycerol 3-phosphate + Tetradecanoyl-CoA (n-C14:0CoA) -> Coenzyme A + 1,2-ditetradecanoyl-sn-glycerol 3-phosphate  (cytosol)
   Genes: g.242449.CDS.35 or g.242449.CDS.946 or g.242449.CDS.5590 or g.242449.CDS.4927 or g.242449.CDS.1679

14. CDP-diacylglycerol synthetase (n-C14:0) (DASYN140), EC 2.7.7.41
   CTP + proton + 1,2-ditetradecanoyl-sn-glycerol 3-phosphate -> CDP-1,2-ditetradecanoylglycerol + Diphosphate  (cytosol)
   Genes: g.242449.CDS.5598 or g.242449.CDS.5672

15. Phosphatidylglycerol synthase (n-C14:0) (PGSA140)
   CDP-1,2-ditetradecanoylglycerol + Glycerol 3-phosphate -> CMP + proton + Phosphatidylglycerophosphate (ditetradecanoyl, n-C14:0)  (cytosol)
   Genes: g.242449.CDS.2798 or g.242449.CDS.5158

16. phosphatidylglycerol phosphate phosphatase (n-C14:0) (PGPP140)
   Water + Phosphatidylglycerophosphate (ditetradecanoyl, n-C14:0) -> Phosphatidylglycerol (ditetradecanoyl, n-C14:0) + hydrogenphosphate  (cytosol)
   Genes: g.242449.CDS.2401

17. myristoyl-cardiolipin synthase (CLPNS140)
   2 Phosphatidylglycerol (ditetradecanoyl, n-C14:0) <-> cardiolipin (tetratetradecanoyl, n-C14:0) + Glycerol  (cytosol)
   Genes: g.242449.CDS.612 or g.242449.CDS.3085 or g.242449.CDS.3172 or g.242449.CDS.937

18. palmitoyl-cardiolipin synthase (CLPNS160)
   2 Phosphatidylglycerol (dihexadecanoyl, n-C16:0) <-> cardiolipin (tetrahexadecanoyl, n-C16:0) + Glycerol  (cytosol)
   Genes: g.242449.CDS.3172 or g.242449.CDS.3085 or g.242449.CDS.612 or g.242449.CDS.937

19. stearoyl-cardiolipin synthase (CLPNS180)
   2 Phosphatidylglycerol (dioctadecanoyl, n-C18:0) <-> cardiolipin (tetraoctadecanoyl, n-C18:0) + Glycerol  (cytosol)
   Genes: g.242449.CDS.937 or g.242449.CDS.3085 or g.242449.CDS.612 or g.242449.CDS.3172

20. anteisopentadecanoyl-cardiolipin synthase (CLPNSAI15)
   2 Phosphatidylglycerol (12-methyl-tetradecanoyl, anteiso-C15) <-> cardiolipin (12-methyl-tetradecanoyl, anteiso-C15) + Glycerol  (cytosol)
   Genes: g.242449.CDS.3172 or g.242449.CDS.612 or g.242449.CDS.3085 or g.242449.CDS.937

21. anteisoheptadecanoyl-cardiolipin synthase (CLPNSAI17)
   2 Phosphatidylglycerol (14-methyl-hexadecanoyl, anteiso-C17) <-> cardiolipin (14-methyl-hexadecanoyl, anteiso-C17) + Glycerol  (cytosol)
   Genes: g.242449.CDS.3172 or g.242449.CDS.612 or g.242449.CDS.3085 or g.242449.CDS.937

22. isotetradecanoyl-cardiolipin synthase (CLPNSI14)
   2 Phosphatidylglycerol (12-methyltridecanoyl, iso-C14) <-> cardiolipin (12-methyl-tridecanoyl, iso-C14) + Glycerol  (cytosol)
   Genes: g.242449.CDS.937 or g.242449.CDS.3172 or g.242449.CDS.3085 or g.242449.CDS.612

23. isopentadecanoyl-cardiolipin synthase (CLPNSI15)
   2 Phosphatidylglycerol (13-methyltetradecanoyl, iso-C15) <-> cardiolipin (13-methyl-tetradecanoyl, iso-C15) + Glycerol  (cytosol)
   Genes: g.242449.CDS.937 or g.242449.CDS.612 or g.242449.CDS.3085 or g.242449.CDS.3172

24. isohexadecanoyl-cardiolipin synthase (CLPNSI16)
   2 Phosphatidylglycerol (14-methylpentadecanoyl, iso-C16) <-> cardiolipin (14-methyl-pentadecanoyl, iso-C16) + Glycerol  (cytosol)
   Genes: g.242449.CDS.612 or g.242449.CDS.3085 or g.242449.CDS.3172 or g.242449.CDS.937

25. isoheptadecanoyl-cardiolipin synthase (CLPNSI17)
   2 Phosphatidylglycerol (15-methyl-hexadecanoyl, iso-C17) <-> cardiolipin (15-methyl-hexadecanoyl, iso-C17) + Glycerol  (cytosol)
   Genes: g.242449.CDS.612 or g.242449.CDS.3085 or g.242449.CDS.3172 or g.242449.CDS.937

26. Glycerol Kinase (GLYK), EC 2.7.1.30
   ATP + Glycerol -> ADP + Glycerol 3-phosphate + proton  (cytosol)
   Genes: g.242449.CDS.842

27. glycerol-3-phosphate acyltransferase (C12:0) (G3PAT120), EC 2.3.1.15
   Dodecanoyl-ACP (n-C12:0ACP) + Glycerol 3-phosphate -> 1-acyl-sn-glycerol 3-phosphate(2-) + acyl carrier protein  (cytosol)
   Genes: g.242449.CDS.5480 or (g.242449.CDS.2358 and g.242449.CDS.3718)

28. 1-tetradecanoyl-sn-glycerol 3-phosphate O-acyltransferase (n-C12:0) (AGPAT120), EC 2.3.1.51
   1-acyl-sn-glycerol 3-phosphate(2-) + Dodecanoyl-ACP (n-C12:0ACP) -> acyl carrier protein + 1,2-didodecanoyl-sn-glycerol 3-phosphate  (cytosol)
   Genes: g.242449.CDS.4927 or g.242449.CDS.1679 or g.242449.CDS.946 or g.242449.CDS.5590 or g.242449.CDS.35

29. CDP-diacylglycerol synthetase (n-C12:0) (DASYN120), EC 2.7.7.41
   CTP + proton + 1,2-didodecanoyl-sn-glycerol 3-phosphate -> CDP-1,2-didodecanoylglycerol + Diphosphate  (cytosol)
   Genes: g.242449.CDS.5672 or g.242449.CDS.5598

30. Phosphatidylglycerol synthase (n-C12:0) (PGSA120), EC 2.7.8.5
   CDP-1,2-didodecanoylglycerol + Glycerol 3-phosphate -> CMP + proton + Phosphatidylglycerophosphate (didodecanoyl, n-C12:0)  (cytosol)
   Genes: g.242449.CDS.5158 or g.242449.CDS.2798

31. phosphatidylglycerol phosphate phosphatase (n-C14:0) (PGPP120), EC 3.1.3.27
   Water + Phosphatidylglycerophosphate (didodecanoyl, n-C12:0) -> Phosphatidylglycerol (didodecanoyl, n-C12:0) + hydrogenphosphate  (cytosol)
   Genes: g.242449.CDS.2401

32. Phosphatidylserine syntase (n-C12:0) (PSSA120), EC 2.7.8.8
   CDP-1,2-didodecanoylglycerol + L-serine -> CMP + proton + phosphatidylserine (didodecanoyl, n-C12:0)  (cytosol)
   Genes: g.242449.CDS.4258 or g.242449.CDS.4135

33. Phosphatidylserine decarboxylase (n-C12:0) (PSD120), EC 4.1.1.65
   proton + phosphatidylserine (didodecanoyl, n-C12:0) -> carbon dioxide + phosphatidylethanolamine (didodecanoyl, n-C12:0)  (cytosol)
   Genes: g.242449.CDS.339

34. Lysophospholipase L1 (2-acylglycerophosphotidate, n-C12:0) (LPLIPAL1A120)
   1-acyl-sn-glycerol 3-phosphate(2-) + Water -> laurate + Glycerol 3-phosphate + proton  (cytosol)
   Genes: g.242449.CDS.1672 or g.242449.CDS.653

35. glycerol-3-phosphate acyltransferase (C14:0) (G3PAT140), EC 2.3.1.15
   Glycerol 3-phosphate + Myristoyl-ACP (n-C14:0ACP) -> 1-tetradecanoyl-sn-glycerol 3-phosphate + acyl carrier protein  (cytosol)
   Genes: g.242449.CDS.5480 or (g.242449.CDS.3718 and g.242449.CDS.2358)

36. 1-tetradecanoyl-sn-glycerol 3-phosphate O-acyltransferase (n-C14:0) (AGPAT140), EC 2.3.1.51
   1-tetradecanoyl-sn-glycerol 3-phosphate + Myristoyl-ACP (n-C14:0ACP) -> acyl carrier protein + 1,2-ditetradecanoyl-sn-glycerol 3-phosphate  (cytosol)
   Genes: g.242449.CDS.5590 or g.242449.CDS.946 or g.242449.CDS.35 or g.242449.CDS.1679 or g.242449.CDS.4927

37. Lysophospholipase L1 (2-acylglycerophosphotidate, n-C14:0) (LPLIPAL1A140)
   1-tetradecanoyl-sn-glycerol 3-phosphate + Water -> Glycerol 3-phosphate + proton + tetradecanoate (n-C14:0)  (cytosol)
   Genes: g.242449.CDS.653 or g.242449.CDS.1672

38. glycerol-3-phosphate acyltransferase (C14:1) (G3PAT141), EC 2.3.1.15
   Glycerol 3-phosphate + cis-tetradec-7-enoyl-[acyl-carrier protein] (n-C14:1) -> 1-tetradec-7-enoyl-sn-glycerol 3-phosphate + acyl carrier protein  (cytosol)
   Genes: g.242449.CDS.5480 or (g.242449.CDS.3718 and g.242449.CDS.2358)

39. 1-tetradec-7-enoyl-sn-glycerol 3-phosphate O-acyltransferase (n-C14:1) (AGPAT141), EC 2.3.1.51
   1-tetradec-7-enoyl-sn-glycerol 3-phosphate + cis-tetradec-7-enoyl-[acyl-carrier protein] (n-C14:1) -> acyl carrier protein + 1,2-ditetradec-7-enoyl-sn-glycerol 3-phosphate  (cytosol)
   Genes: g.242449.CDS.4927 or g.242449.CDS.1679 or g.242449.CDS.946 or g.242449.CDS.5590 or g.242449.CDS.35

40. CDP-diacylglycerol synthetase (n-C14:1) (DASYN141), EC 2.7.7.41
   CTP + proton + 1,2-ditetradec-7-enoyl-sn-glycerol 3-phosphate -> CDP-1,2-ditetradec-7-enoylglycerol + Diphosphate  (cytosol)
   Genes: g.242449.CDS.5598 or g.242449.CDS.5672

41. Phosphatidylglycerol synthase (n-C14:1) (PGSA141)
   CDP-1,2-ditetradec-7-enoylglycerol + Glycerol 3-phosphate -> CMP + proton + Phosphatidylglycerophosphate (ditetradec-7-enoyl, n-C14:1)  (cytosol)
   Genes: g.242449.CDS.2798 or g.242449.CDS.5158

42. phosphatidylglycerol phosphate phosphatase (n-C14:1) (PGPP141)
   Water + Phosphatidylglycerophosphate (ditetradec-7-enoyl, n-C14:1) -> Phosphatidylglycerol (ditetradec-7-enoyl, n-C14:1) + hydrogenphosphate  (cytosol)
   Genes: g.242449.CDS.2401

43. Phosphatidylserine syntase (n-C14:1) (PSSA141)
   CDP-1,2-ditetradec-7-enoylglycerol + L-serine -> CMP + proton + phosphatidylserine (ditetradec-7-enoyl, n-C14:1)  (cytosol)
   Genes: g.242449.CDS.4258 or g.242449.CDS.4135

44. Phosphatidylserine decarboxylase (n-C14:1) (PSD141)
   proton + phosphatidylserine (ditetradec-7-enoyl, n-C14:1) -> carbon dioxide + phosphatidylethanolamine (ditetradec-7-enoyl, n-C14:1)  (cytosol)
   Genes: g.242449.CDS.339

45. Lysophospholipase L1 (2-acylglycerophosphotidate, n-C14:1) (LPLIPAL1A141)
   1-tetradec-7-enoyl-sn-glycerol 3-phosphate + Water -> Glycerol 3-phosphate + proton + tetradecenoate (n-C14:1)  (cytosol)
   Genes: g.242449.CDS.653 or g.242449.CDS.1672

46. glycerol-3-phosphate acyltransferase (C16:0) (G3PAT160), EC 2.3.1.15
   Glycerol 3-phosphate + Palmitoyl-ACP (n-C16:0ACP) -> 1-hexadecanoyl-sn-glycerol 3-phosphate + acyl carrier protein  (cytosol)
   Genes: g.242449.CDS.5480 or (g.242449.CDS.2358 and g.242449.CDS.3718)

47. palmitoyl-1-acylglycerol-3-phosphate O-acyltransferase (ACOAAGPAT160)
   1-hexadecanoyl-sn-glycerol 3-phosphate + Palmitoyl-CoA (n-C16:0CoA) -> Coenzyme A + 1,2-dihexadecanoyl-sn-glycerol 3-phosphate  (cytosol)
   Genes: g.242449.CDS.4927 or g.242449.CDS.1679 or g.242449.CDS.5590 or g.242449.CDS.946 or g.242449.CDS.35

48. CDP-diacylglycerol synthetase (n-C16:0) (DASYN160), EC 2.7.7.41
   CTP + proton + 1,2-dihexadecanoyl-sn-glycerol 3-phosphate -> CDP-1,2-dihexadecanoylglycerol + Diphosphate  (cytosol)
   Genes: g.242449.CDS.5598 or g.242449.CDS.5672

49. Phosphatidylglycerol synthase (n-C16:0) (PGSA160), EC 2.7.8.5
   CDP-1,2-dihexadecanoylglycerol + Glycerol 3-phosphate -> CMP + proton + Phosphatidylglycerophosphate (dihexadecanoyl, n-C16:0)  (cytosol)
   Genes: g.242449.CDS.5158 or g.242449.CDS.2798

50. phosphatidylglycerol phosphate phosphatase (n-C16:0) (PGPP160), EC 3.1.3.27
   Water + Phosphatidylglycerophosphate (dihexadecanoyl, n-C16:0) -> Phosphatidylglycerol (dihexadecanoyl, n-C16:0) + hydrogenphosphate  (cytosol)
   Genes: g.242449.CDS.2401

51. Phosphatidylserine syntase (n-C16:0) (PSSA160), EC 2.7.8.8
   CDP-1,2-dihexadecanoylglycerol + L-serine -> CMP + proton + phosphatidylserine (dihexadecanoyl, n-C16:0)  (cytosol)
   Genes: g.242449.CDS.4258 or g.242449.CDS.4135

52. Phosphatidylserine decarboxylase (n-C16:0) (PSD160), EC 4.1.1.65
   proton + phosphatidylserine (dihexadecanoyl, n-C16:0) -> carbon dioxide + phosphatidylethanolamine (dihexadecanoyl, n-C16:0)  (cytosol)
   Genes: g.242449.CDS.339

53. 1-hexadecanoyl-sn-glycerol 3-phosphate O-acyltransferase (n-C16:0) (AGPAT160), EC 2.3.1.51
   1-hexadecanoyl-sn-glycerol 3-phosphate + Palmitoyl-ACP (n-C16:0ACP) -> acyl carrier protein + 1,2-dihexadecanoyl-sn-glycerol 3-phosphate  (cytosol)
   Genes: g.242449.CDS.35 or g.242449.CDS.946 or g.242449.CDS.5590 or g.242449.CDS.4927 or g.242449.CDS.1679

54. Lysophospholipase L1 (2-acylglycerophosphotidate, n-C16:0) (LPLIPAL1A160)
   1-hexadecanoyl-sn-glycerol 3-phosphate + Water -> Glycerol 3-phosphate + proton + Hexadecanoate (n-C16:0)  (cytosol)
   Genes: g.242449.CDS.1672 or g.242449.CDS.653

55. glycerol-3-phosphate acyltransferase (C16:1) (G3PAT161), EC 2.3.1.15
   Glycerol 3-phosphate + cis-hexadec-9-enoyl-[acyl-carrier protein] (n-C16:1) -> 1-hexadec-9-enoyl-sn-glycerol 3-phosphate + acyl carrier protein  (cytosol)
   Genes: g.242449.CDS.5480 or (g.242449.CDS.3718 and g.242449.CDS.2358)

56. 1-hexadec-7-enoyl-sn-glycerol 3-phosphate O-acyltransferase (n-C16:1) (AGPAT161), EC 2.3.1.51
   1-hexadec-9-enoyl-sn-glycerol 3-phosphate + cis-hexadec-9-enoyl-[acyl-carrier protein] (n-C16:1) -> acyl carrier protein + 1,2-dihexadec-9-enoyl-sn-glycerol 3-phosphate  (cytosol)
   Genes: g.242449.CDS.4927 or g.242449.CDS.1679 or g.242449.CDS.946 or g.242449.CDS.5590 or g.242449.CDS.35

57. CDP-diacylglycerol synthetase (n-C16:1) (DASYN161), EC 2.7.7.41
   CTP + proton + 1,2-dihexadec-9-enoyl-sn-glycerol 3-phosphate -> CDP-1,2-dihexadec-9-enoylglycerol + Diphosphate  (cytosol)
   Genes: g.242449.CDS.5672 or g.242449.CDS.5598

58. Phosphatidylglycerol synthase (n-C16:1) (PGSA161), EC 2.7.8.5
   CDP-1,2-dihexadec-9-enoylglycerol + Glycerol 3-phosphate -> CMP + proton + Phosphatidylglycerophosphate (dihexadec-9-enoyl, n-C16:1)  (cytosol)
   Genes: g.242449.CDS.2798 or g.242449.CDS.5158

59. phosphatidylglycerol phosphate phosphatase (n-C16:1) (PGPP161), EC 3.1.3.27
   Water + Phosphatidylglycerophosphate (dihexadec-9-enoyl, n-C16:1) -> Phosphatidylglycerol (dihexadec-9-enoyl, n-C16:1) + hydrogenphosphate  (cytosol)
   Genes: g.242449.CDS.2401

60. Phosphatidylserine syntase (n-C16:1) (PSSA161), EC 2.7.8.8
   CDP-1,2-dihexadec-9-enoylglycerol + L-serine -> CMP + proton + phosphatidylserine (dihexadec-9-enoyl, n-C16:1)  (cytosol)
   Genes: g.242449.CDS.4135 or g.242449.CDS.4258

61. Phosphatidylserine decarboxylase (n-C16:1) (PSD161), EC 4.1.1.65
   proton + phosphatidylserine (dihexadec-9-enoyl, n-C16:1) -> carbon dioxide + phosphatidylethanolamine (dihexadec-9enoyl, n-C16:1)  (cytosol)
   Genes: g.242449.CDS.339

62. Lysophospholipase L1 (2-acylglycerophosphotidate, n-C16:1) (LPLIPAL1A161)
   1-hexadec-9-enoyl-sn-glycerol 3-phosphate + Water -> Glycerol 3-phosphate + proton + Hexadecenoate (n-C16:1)  (cytosol)
   Genes: g.242449.CDS.1672 or g.242449.CDS.653

63. glycerol-3-phosphate acyltransferase (C18:0) (G3PAT180), EC 2.3.1.15
   Glycerol 3-phosphate + Octadecanoyl-ACP (n-C18:0ACP) -> 1-octadecanoyl-sn-glycerol 3-phosphate + acyl carrier protein  (cytosol)
   Genes: g.242449.CDS.5480 or (g.242449.CDS.3718 and g.242449.CDS.2358)

64. stearoyl-1-acylglycerol-3-phosphate O-acyltransferase (ACOAAGPAT180)
   1-octadecanoyl-sn-glycerol 3-phosphate + Stearoyl-CoA (n-C18:0CoA) -> Coenzyme A + 1,2-dioctadecanoyl-sn-glycerol 3-phosphate  (cytosol)
   Genes: g.242449.CDS.35 or g.242449.CDS.946 or g.242449.CDS.5590 or g.242449.CDS.1679 or g.242449.CDS.4927

65. CDP-diacylglycerol synthetase (n-C18:0) (DASYN180), EC 2.7.7.41
   CTP + proton + 1,2-dioctadecanoyl-sn-glycerol 3-phosphate -> CDP-1,2-dioctadecanoylglycerol + Diphosphate  (cytosol)
   Genes: g.242449.CDS.5672 or g.242449.CDS.5598

66. Phosphatidylglycerol synthase (n-C18:0) (PGSA180), EC 2.7.8.5
   CDP-1,2-dioctadecanoylglycerol + Glycerol 3-phosphate -> CMP + proton + Phosphatidylglycerophosphate (dioctadecanoyl, n-C18:0)  (cytosol)
   Genes: g.242449.CDS.2798 or g.242449.CDS.5158

67. phosphatidylglycerol phosphate phosphatase (n-C18:0) (PGPP180), EC 3.1.3.27
   Water + Phosphatidylglycerophosphate (dioctadecanoyl, n-C18:0) -> Phosphatidylglycerol (dioctadecanoyl, n-C18:0) + hydrogenphosphate  (cytosol)
   Genes: g.242449.CDS.2401

68. Phosphatidylserine syntase (n-C18:0) (PSSA180), EC 2.7.8.8
   CDP-1,2-dioctadecanoylglycerol + L-serine -> CMP + proton + phosphatidylserine (dioctadecanoyl, n-C18:0)  (cytosol)
   Genes: g.242449.CDS.4135 or g.242449.CDS.4258

69. Phosphatidylserine decarboxylase (n-C18:0) (PSD180), EC 4.1.1.65
   proton + phosphatidylserine (dioctadecanoyl, n-C18:0) -> carbon dioxide + phosphatidylethanolamine (dioctadecanoyl, n-C18:0)  (cytosol)
   Genes: g.242449.CDS.339

70. 1-octadecanoyl-sn-glycerol 3-phosphate O-acyltransferase (n-C18:0) (AGPAT180), EC 2.3.1.51
   1-octadecanoyl-sn-glycerol 3-phosphate + Octadecanoyl-ACP (n-C18:0ACP) -> acyl carrier protein + 1,2-dioctadecanoyl-sn-glycerol 3-phosphate  (cytosol)
   Genes: g.242449.CDS.5590 or g.242449.CDS.946 or g.242449.CDS.35 or g.242449.CDS.4927 or g.242449.CDS.1679

71. Lysophospholipase L1 (2-acylglycerophosphotidate, n-C18:0) (LPLIPAL1A180)
   1-octadecanoyl-sn-glycerol 3-phosphate + Water -> Glycerol 3-phosphate + proton + octadecanoate (n-C18:0)  (cytosol)
   Genes: g.242449.CDS.1672 or g.242449.CDS.653

72. glycerol-3-phosphate acyltransferase (C18:1) (G3PAT181), EC 2.3.1.15
   Glycerol 3-phosphate + cis-octadec-11-enoyl-[acyl-carrier protein] (n-C18:1) -> 1-octadec-11-enoyl-sn-glycerol 3-phosphate + acyl carrier protein  (cytosol)
   Genes: g.242449.CDS.5480 or (g.242449.CDS.2358 and g.242449.CDS.3718)

73. 1-octadec-7-enoyl-sn-glycerol 3-phosphate O-acyltransferase (n-C18:1) (AGPAT181), EC 2.3.1.51
   1-octadec-11-enoyl-sn-glycerol 3-phosphate + cis-octadec-11-enoyl-[acyl-carrier protein] (n-C18:1) -> acyl carrier protein + 1,2-dioctadec-11-enoyl-sn-glycerol 3-phosphate  (cytosol)
   Genes: g.242449.CDS.35 or g.242449.CDS.5590 or g.242449.CDS.946 or g.242449.CDS.4927 or g.242449.CDS.1679

74. CDP-diacylglycerol synthetase (n-C18:1) (DASYN181), EC 2.7.7.41
   CTP + proton + 1,2-dioctadec-11-enoyl-sn-glycerol 3-phosphate -> CDP-1,2-dioctadec-11-enoylglycerol + Diphosphate  (cytosol)
   Genes: g.242449.CDS.5598 or g.242449.CDS.5672

75. Phosphatidylglycerol synthase (n-C18:1) (PGSA181), EC 2.7.8.5
   CDP-1,2-dioctadec-11-enoylglycerol + Glycerol 3-phosphate -> CMP + proton + Phosphatidylglycerophosphate (dioctadec-11-enoyl, n-C18:1)  (cytosol)
   Genes: g.242449.CDS.5158 or g.242449.CDS.2798

76. phosphatidylglycerol phosphate phosphatase (n-C18:1) (PGPP181), EC 3.1.3.27
   Water + Phosphatidylglycerophosphate (dioctadec-11-enoyl, n-C18:1) -> Phosphatidylglycerol (dioctadec-11-enoyl, n-C18:1) + hydrogenphosphate  (cytosol)
   Genes: g.242449.CDS.2401

77. Phosphatidylserine syntase (n-C18:1) (PSSA181), EC 2.7.8.8
   CDP-1,2-dioctadec-11-enoylglycerol + L-serine -> CMP + proton + phosphatidylserine (dioctadec-11-enoyl, n-C18:1)  (cytosol)
   Genes: g.242449.CDS.4135 or g.242449.CDS.4258

78. Phosphatidylserine decarboxylase (n-C18:1) (PSD181), EC 4.1.1.65
   proton + phosphatidylserine (dioctadec-11-enoyl, n-C18:1) -> carbon dioxide + phosphatidylethanolamine (dioctadec-11-enoyl, n-C18:1)  (cytosol)
   Genes: g.242449.CDS.339

79. Lysophospholipase L1 (2-acylglycerophosphotidate, n-C18:1) (LPLIPAL1A181)
   1-octadec-11-enoyl-sn-glycerol 3-phosphate + Water -> Glycerol 3-phosphate + proton + octadecenoate (n-C18:1)  (cytosol)
   Genes: g.242449.CDS.653 or g.242449.CDS.1672

80. anteisopentadecanoyl-glycerol-3-phosphate O-acyltransferase (G3PATAI15)
   fa4coa,Anteiso-C15:0 CoA Anteisopentadecanoyl-CoA + Glycerol 3-phosphate + proton -> 1-anteisopentadecanoyl-sn-glycerol 3-phosphate (12-methyl-tetradecanoyl, anteiso-C15) + Coenzyme A  (cytosol)
   Genes: g.242449.CDS.5480 or (g.242449.CDS.2358 and g.242449.CDS.3718)

81. anteisopentadecanoyl-1-acylglycerol-3-phosphate O-acyltransferase (ACOAAGPATAI15)
   1-anteisopentadecanoyl-sn-glycerol 3-phosphate (12-methyl-tetradecanoyl, anteiso-C15) + fa4coa,Anteiso-C15:0 CoA Anteisopentadecanoyl-CoA -> Coenzyme A + proton + 1,2-dianteisopentadecanoyl-sn-glycerol 3-phosphate (12-methyl-tetradecanoyl, anteiso-C15)  (cytosol)
   Genes: g.242449.CDS.946 or g.242449.CDS.5590 or g.242449.CDS.35 or g.242449.CDS.1679 or g.242449.CDS.4927

82. anteisopentadecanoyl-phosphatidate cytidylyltransferase (DASYNAI15)
   CTP + proton + 1,2-dianteisopentadecanoyl-sn-glycerol 3-phosphate (12-methyl-tetradecanoyl, anteiso-C15) -> CDP-1,2-dianteisopentadecanoylglycerol (12-methyl-tetradecanoyl, anteiso-C15) + Diphosphate  (cytosol)
   Genes: g.242449.CDS.5672 or g.242449.CDS.5598

83. anteisopentadecanoyl-CDPdiacylglycerolsn-glycerol-3-phosphate 3-phosphatidyltransferase (PGSAAI15)
   CDP-1,2-dianteisopentadecanoylglycerol (12-methyl-tetradecanoyl, anteiso-C15) + Glycerol 3-phosphate -> CMP + proton + Phosphatidylglycerophosphate (12-methyl-tetradecanoyl, anteiso-C15)  (cytosol)
   Genes: g.242449.CDS.5158 or g.242449.CDS.2798

84. anteisopentadecanoyl-Phosphatidylglycerophosphate phosphohydrolase (PGPPAI15)
   Water + Phosphatidylglycerophosphate (12-methyl-tetradecanoyl, anteiso-C15) -> Phosphatidylglycerol (12-methyl-tetradecanoyl, anteiso-C15) + hydrogenphosphate  (cytosol)
   Genes: g.242449.CDS.2401

85. anteisopentadecanoyl-CDPdiacylglycerol-serine O-phosphatidyltransferase (PSSAAI15)
   CDP-1,2-dianteisopentadecanoylglycerol (12-methyl-tetradecanoyl, anteiso-C15) + L-serine -> CMP + proton + Phosphatidylserine (12-methyl-tetradecanoyl, anteiso-C15)  (cytosol)
   Genes: g.242449.CDS.4135 or g.242449.CDS.4258

86. anteisopentadecanoyl-phosphatidylserine decarboxylase (PSDAI15)
   proton + Phosphatidylserine (12-methyl-tetradecanoyl, anteiso-C15) -> carbon dioxide + Phosphatidylethanolamine (12-methyl-tetradecanoyl, anteiso-C15)  (cytosol)
   Genes: g.242449.CDS.339

87. anteisoheptadecanoyl-glycerol-3-phosphate O-acyltransferase (G3PATAI17)
   fa12coa,Anteiso-C17:0 CoA Anteisoheptadecanoyl-CoA + Glycerol 3-phosphate -> 1-anteisoheptadecanoyl-sn-glycerol 3-phosphate (14-methyl-hexadecanoyl, anteiso-C17) + Coenzyme A  (cytosol)
   Genes: g.242449.CDS.5480 or (g.242449.CDS.2358 and g.242449.CDS.3718)

88. anteisoheptadecanoyl-1-acylglycerol-3-phosphate O-acyltransferase (ACOAAGPATAI17)
   1-anteisoheptadecanoyl-sn-glycerol 3-phosphate (14-methyl-hexadecanoyl, anteiso-C17) + fa12coa,Anteiso-C17:0 CoA Anteisoheptadecanoyl-CoA -> Coenzyme A + 1,2-dianteisoheptadecanoyl-sn-glycerol 3-phosphate (14-methyl-hexadecanoyl, anteiso-C17)  (cytosol)
   Genes: g.242449.CDS.1679 or g.242449.CDS.4927 or g.242449.CDS.35 or g.242449.CDS.5590 or g.242449.CDS.946

89. anteisoheptadecanoyl-phosphatidate cytidylyltransferase (DASYNAI17)
   CTP + proton + 1,2-dianteisoheptadecanoyl-sn-glycerol 3-phosphate (14-methyl-hexadecanoyl, anteiso-C17) -> CDP-1,2-dianteisoheptadecanoylglycerol (14-methyl-hexadecanoyl, anteiso-C17) + Diphosphate  (cytosol)
   Genes: g.242449.CDS.5672 or g.242449.CDS.5598

90. anteisoheptadecanoyl-CDPdiacylglycerolsn-glycerol-3-phosphate 3-phosphatidyltransferase (PGSAAI17)
   CDP-1,2-dianteisoheptadecanoylglycerol (14-methyl-hexadecanoyl, anteiso-C17) + Glycerol 3-phosphate -> CMP + proton + Phosphatidylglycerophosphate (14-methyl-hexadecanoyl, anteiso-C17)  (cytosol)
   Genes: g.242449.CDS.2798 or g.242449.CDS.5158

91. anteisoheptadecanoyl-Phosphatidylglycerophosphate phosphohydrolase (PGPPAI17)
   Water + Phosphatidylglycerophosphate (14-methyl-hexadecanoyl, anteiso-C17) -> Phosphatidylglycerol (14-methyl-hexadecanoyl, anteiso-C17) + hydrogenphosphate  (cytosol)
   Genes: g.242449.CDS.2401